One subsystem of Path2Models BMID000000141576, a genome-scale metabolic model of Listeria monocytogenes serovar 1/2a (strain ATCC BAA-679 / EGD-e): 24 reactions and 68 genes.
The model assigns no subsystems; reactions are grouped by the KEGG pathway of their KEGG reaction, so a group may be only a fragment of its pathway. Arrows are two-way because the pipeline did not curate directions.

- D-fructofuranose 1,6-bisphosphate(4-) <-> D-glyceraldehyde 3-phosphate + glycerone phosphate in the intracellular. D-fructose-1,6-bisphosphate D-glyceraldehyde-3-phosphate-lyase (glycerone-phosphate-forming) (EC 4.1.2.13), encoded by lmo0359 or lmo2133 or lmo2134 or MetaCyc_LMO2556_MONOMER.
- pyruvate + D-glyceraldehyde 3-phosphate <-> 2-dehydro-3-deoxy-6-phosphonato-D-gluconate(3-) in the intracellular. 2-dehydro-3-deoxy-D-gluconate-6-phosphate D-glyceraldehyde-3-phosphate-lyase (EC 4.1.2.-, 4.1.2.14), encoded by lmo1969 or MetaCyc_LMO1969_MONOMER.
- H2O + 2-dehydro-3-deoxy-6-phosphonato-D-gluconate(3-) <-> 6-phosphonatooxy-D-gluconate in the intracellular. 6-Phospho-D-gluconate hydro-lyase(2-dehydro-3-deoxy-6-phospho-D-gluconate-forming) (EC 4.2.1.12), encoded by MetaCyc_LMO1983_MONOMER.
- CO(2) + D-ribulose 5-phosphate(2-) + NADPH <-> 6-phosphonatooxy-D-gluconate + NADP(+) in the intracellular. 6-phospho-D-gluconate:NADP+ 2-oxidoreductase (decarboxylating) (EC 1.1.1.-, 1.1.1.44), encoded by lmo1376 or MetaCyc_LMO1376_MONOMER.
- H2O + 6-O-phosphono-D-glucono-1,5-lactone <-> H(+) + 6-phosphonatooxy-D-gluconate in the intracellular. 6-Phospho-D-glucono-1,5-lactone lactonohydrolase (EC 3.1.1.31), encoded by lmo0558 or MetaCyc_LMO1978_MONOMER.
- H(+) + 6-phosphonatooxy-D-gluconate + ADP <-> ATP + D-gluconate in the intracellular. ATP:D-Gluconate 6-phosphotransferase (EC 2.7.1.12), encoded by lmo2712 or MetaCyc_LMO2712_MONOMER.
- H(+) + 6-O-phosphono-D-glucono-1,5-lactone + NADPH <-> NADP(+) + beta-D-glucose 6-phosphate(2-) in the intracellular. D-glucose-6-phosphate:NADP+ 1-oxidoreductase (EC 1.1.1.49), encoded by lmo1978 or MetaCyc_LMO1978_MONOMER.
- alpha-D-glucose 6-phosphate(2-) <-> beta-D-glucose 6-phosphate(2-) in the intracellular. alpha-D-Glucose 6-phosphate ketol-isomerase (EC 5.1.3.15, 5.3.1.9), encoded by pgi.
- H(+) + D-glucono-1,5-lactone + NADPH <-> beta-D-glucose + NADP(+) in the intracellular. beta-D-Glucose:NADP+ 1-oxoreductase (EC 1.1.1.119, 1.1.1.47), encoded by MetaCyc_LMO1688_MONOMER.
- D-glyceraldehyde 3-phosphate + acetaldehyde <-> 2-deoxy-D-ribofuranose 5-phosphate(2-) in the intracellular. 2-deoxy-D-ribose-5-phosphate acetaldehyde-lyase (D-glyceraldehyde-3-phosphate-forming) (EC 4.1.2.4), encoded by dra or MetaCyc_LMO1995_MONOMER.
- 2-deoxy-alpha-D-ribose 1-phosphate(2-) <-> 2-deoxy-D-ribofuranose 5-phosphate(2-) in the intracellular. 2-deoxy-D-ribose 1-phosphate 1,5-phosphomutase (EC 5.4.2.7), encoded by drm or MetaCyc_LMO1954_MONOMER.
- sedoheptulose 7-phosphate(2-) + D-glyceraldehyde 3-phosphate <-> D-xylulose 5-phosphate(2-) + D-ribose 5-phosphate in the intracellular. Sedoheptulose-7-phosphate:D-glyceraldehyde-3-phosphate glycolaldehyde transferase (EC 2.2.1.1), encoded by lmo0342 or lmo1032 or lmo1033 or tkt or lmo2660 or MetaCyc_LMO0342_MONOMER or MetaCyc_LMO2660_MONOMER or MetaCyc_LMO1032_MONOMER or MetaCyc_LMO1033_MONOMER.
- H(+) + AMP + 5-phosphoribosyl diphosphate <-> ATP + D-ribose 5-phosphate in the intracellular. ATP:D-ribose-5-phosphate diphosphotransferase (EC 2.7.6.1), encoded by prs or prs or MetaCyc_LMO0199_MONOMER or MetaCyc_LMO0509_MONOMER.
- alpha-D-ribose 1-phosphate(2-) <-> D-ribose 5-phosphate in the intracellular. D-Ribose 1,5-phosphomutase (EC 5.4.2.2, 5.4.2.7), encoded by drm or lmo2475 or MetaCyc_LMO1954_MONOMER.
- D-ribulose 5-phosphate(2-) <-> D-ribose 5-phosphate in the intracellular. D-ribose-5-phosphate aldose-ketose-isomerase (EC 5.3.1.20, 5.3.1.6), encoded by lmo0345 or lmo0498 or lmo0736 or lmo0975 or lmo2662 or lmo2674 or MetaCyc_LMO0498_MONOMER or MetaCyc_LMO2662_MONOMER or MetaCyc_LMO2674_MONOMER or MetaCyc_LMO0736_MONOMER or MetaCyc_LMO0975_MONOMER.
- D-xylulose 5-phosphate(2-) <-> D-ribulose 5-phosphate(2-) in the intracellular. D-Ribulose-5-phosphate 3-epimerase (EC 5.1.3.1), encoded by lmo0499 or lmo0505 or lmo0735 or lmo1818 or lmo2659 or lmo2661 or MetaCyc_LMO1818_MONOMER or MetaCyc_LMO0499_MONOMER or MetaCyc_LMO0505_MONOMER or MetaCyc_LMO2659_MONOMER or MetaCyc_LMO2661_MONOMER or MetaCyc_LMO0735_MONOMER.
- D-xylulose 5-phosphate(2-) + D-erythrose 4-phosphate(2-) <-> D-glyceraldehyde 3-phosphate + beta-D-fructofuranose 6-phosphate(2-) in the intracellular. D-Fructose 6-phosphate:D-glyceraldehyde-3-phosphate glycolaldehyde transferase (EC 2.2.1.1), encoded by lmo0342 or lmo1032 or lmo1033 or tkt or lmo2660 or MetaCyc_LMO0342_MONOMER or MetaCyc_LMO2660_MONOMER or MetaCyc_LMO1032_MONOMER or MetaCyc_LMO1033_MONOMER.
- D-erythrose 4-phosphate(2-) + beta-D-fructofuranose 6-phosphate(2-) <-> sedoheptulose 7-phosphate(2-) + D-glyceraldehyde 3-phosphate in the intracellular. sedoheptulose-7-phosphate:D-glyceraldehyde-3-phosphate glyceronetransferase (EC 2.2.1.2), encoded by lmo0343 or lmo2743 or MetaCyc_LMO0343_MONOMER or MetaCyc_LMO0500_MONOMER or MetaCyc_LMO0643_MONOMER or MetaCyc_LMO2743_MONOMER.
- H2O + acetyl phosphate(2-) + D-glyceraldehyde 3-phosphate <-> D-xylulose 5-phosphate(2-) + phosphate in the intracellular. D-Xylulose 5-phosphate D-glyceraldehyde-3-phosphate-lyase (adding phosphate; acetyl-phosphate-forming) (EC 4.1.2.22, 4.1.2.9), no gene assigned.
- H(+) + D-fructofuranose 1,6-bisphosphate(4-) + ADP <-> ATP + beta-D-fructofuranose 6-phosphate(2-) in the intracellular. ATP:D-fructose-6-phosphate 1-phosphotransferase (EC 2.7.1.11), encoded by pfkA or fbp or MetaCyc_LMO1571_MONOMER.
- H2O + D-fructofuranose 1,6-bisphosphate(4-) <-> beta-D-fructofuranose 6-phosphate(2-) + phosphate in the intracellular. D-Fructose-1,6-bisphosphate 1-phosphohydrolase (EC 3.1.3.11), encoded by fbp or pfkA or MetaCyc_LMO0830_MONOMER.
- beta-D-fructofuranose 6-phosphate(2-) <-> alpha-D-glucose 6-phosphate(2-) in the intracellular. alpha-D-Glucose 6-phosphate ketol-isomerase (EC 5.3.1.9), encoded by pgi or MetaCyc_LMO2367_MONOMER.
- H(+) + AMP + D-fructofuranose 1,6-bisphosphate(4-) <-> ADP + beta-D-fructofuranose 6-phosphate(2-) in the intracellular. ADP:D-fructose-6-phosphate 1-phosphotransferase (EC 2.7.1.146), encoded by fbp or pfkA.
- H(+) + 2-phospho-D-glycerate + ADP <-> D-glycerate + ATP in the intracellular. ATP:(R)-glycerate 2-phosphotransferase (EC 2.7.1.165, 2.7.1.31), encoded by MetaCyc_LMO2736_MONOMER.

Genes: lmo0359, lmo2133, lmo2134, MetaCyc_LMO2556_MONOMER, pfkA, fbp, MetaCyc_LMO1571_MONOMER, MetaCyc_LMO0830_MONOMER, pgi, MetaCyc_LMO2367_MONOMER, lmo1969, MetaCyc_LMO1969_MONOMER, drm, MetaCyc_LMO1954_MONOMER, dra, MetaCyc_LMO1995_MONOMER, prs, MetaCyc_LMO0199_MONOMER, MetaCyc_LMO0509_MONOMER, lmo2475, lmo0342, lmo1032, lmo1033, tkt, lmo2660, MetaCyc_LMO0342_MONOMER, MetaCyc_LMO2660_MONOMER, MetaCyc_LMO1032_MONOMER, MetaCyc_LMO1033_MONOMER, lmo0345, lmo0498, lmo0736, lmo0975, lmo2662, lmo2674, MetaCyc_LMO0498_MONOMER, MetaCyc_LMO2662_MONOMER, MetaCyc_LMO2674_MONOMER, MetaCyc_LMO0736_MONOMER, MetaCyc_LMO0975_MONOMER, lmo0499, lmo0505, lmo0735, lmo1818, lmo2659, lmo2661, MetaCyc_LMO1818_MONOMER, MetaCyc_LMO0499_MONOMER, MetaCyc_LMO0505_MONOMER, MetaCyc_LMO2659_MONOMER, MetaCyc_LMO2661_MONOMER, MetaCyc_LMO0735_MONOMER, lmo1376, MetaCyc_LMO1376_MONOMER, lmo0558, MetaCyc_LMO1978_MONOMER, lmo1978, lmo2712, MetaCyc_LMO2712_MONOMER, lmo0343, lmo2743, MetaCyc_LMO0343_MONOMER, MetaCyc_LMO0500_MONOMER, MetaCyc_LMO0643_MONOMER, MetaCyc_LMO2743_MONOMER, MetaCyc_LMO1688_MONOMER, MetaCyc_LMO2736_MONOMER, MetaCyc_LMO1983_MONOMER

Subsystem: Pentose phosphate pathway